L-tryptophan degradation V (side chain pathway) in Enterobacter hormaechei
Subsystem of Enterobacter-Hormaechei (paromita98/RECONSTRUCTION-OF-GENOME-SCALE-METABOLIC-MODEL), a genome-scale metabolic model of Enterobacter hormaechei. It holds 46 reactions and 19 genes.

reaction | equation | compartment | EC | gene rule | PMID
rxn00543_c0: Ethanol:NAD+ oxidoreductase | NAD + Ethanol <-> H+ + NADH + Acetaldehyde | cytosol | 1.1.1.1 | NZ_CP035385_1_2650316_2652928 or NZ_CP035385_1_4024958_4026064 | -
rxn00506_c0: Acetaldehyde:NAD+ oxidoreductase | H2O + NAD + Acetaldehyde -> 2 H+ + NADH + Acetate | cytosol | 1.2.1.5 | NZ_CP035385_1_1187031_1185580 or NZ_CP035385_1_2208877_2210373 or NZ_CP035385_1_2261572_2263008 or NZ_CP035385_1_2338195_2339535 or NZ_CP035385_1_2487353_2485905 or NZ_CP035385_1_3870163_3868730 or NZ_CP035385_1_4301117_4299681 or NZ_CP035385_1_4646031_4644496 or NZ_CP035385_1_571692_573056 or NZ_CP035385_1_590638_589175 | -
rxn00507_c0: Acetaldehyde:NADP+ oxidoreductase | H2O + NADP + Acetaldehyde -> 2 H+ + NADPH + Acetate | cytosol | 1.2.1.4 | NZ_CP035385_1_1187031_1185580 or NZ_CP035385_1_2208877_2210373 or NZ_CP035385_1_2261572_2263008 or NZ_CP035385_1_2338195_2339535 or NZ_CP035385_1_2487353_2485905 or NZ_CP035385_1_3870163_3868730 or NZ_CP035385_1_4301117_4299681 or NZ_CP035385_1_4646031_4644496 or NZ_CP035385_1_571704_573062 or NZ_CP035385_1_590638_589175 | -
rxn00653_c0: 3-aminopropanal:NAD+ oxidoreductase | 2 H+ + NADH + beta-Alanine <-> H2O + NAD + 3-Aminopropanal | cytosol | 1.2.1.19, 1.5.1.35 | NZ_CP035385_1_1187031_1185580 or NZ_CP035385_1_2208877_2210373 or NZ_CP035385_1_2261572_2263008 or NZ_CP035385_1_2487353_2485905 or NZ_CP035385_1_3870163_3868730 or NZ_CP035385_1_4301117_4299681 or NZ_CP035385_1_4646031_4644496 or NZ_CP035385_1_571692_573056 or NZ_CP035385_1_590638_589175 | -
rxn00763_c0: Glycerol:NAD+ oxidoreductase | NAD + Glycerol <-> H+ + NADH + D-Glyceraldehyde | cytosol | 1.1.1.1 | NZ_CP035385_1_2650316_2652928 or NZ_CP035385_1_4016296_4017114 or NZ_CP035385_1_4024958_4026064 | -
rxn01530_c0: Retinol:NAD+ oxidoreductase | NAD + Retinol <-> H+ + NADH + Retinal | cytosol | 1.1.1.1 | NZ_CP035385_1_2650316_2652928 or NZ_CP035385_1_4024958_4026064 | -
rxn01710_c0: Propane-1,3-diol:NAD+ 1-oxidoreductase | H+ + NADH + Propanal <-> NAD + Optal | cytosol | 1.1.1.1 | NZ_CP035385_1_2650316_2652928 or NZ_CP035385_1_4024958_4026064 or NZ_CP035385_1_4749093_4750232 | -
rxn01902_c0: Phenylethylalcohol:NAD+ oxidoreductase | NAD + 2-phenylethanol <-> H+ + NADH + alpha-Tolualdehyde | cytosol | 1.1.1.1 | NZ_CP035385_1_2650316_2652928 or NZ_CP035385_1_4024958_4026064 | -
rxn01840_c0: Phenylacetaldehyde:NAD+ oxidoreductase | H2O + NAD + alpha-Tolualdehyde <-> H+ + NADH + PACT | cytosol | 1.2.1.39 | NZ_CP035385_1_1187028_1185559 or NZ_CP035385_1_2208877_2210373 or NZ_CP035385_1_2261572_2263008 or NZ_CP035385_1_2487353_2485905 or NZ_CP035385_1_3870163_3868730 or NZ_CP035385_1_4301117_4299681 or NZ_CP035385_1_4646031_4644496 or NZ_CP035385_1_571701_573122 or NZ_CP035385_1_590638_589175 | -
rxn01841_c0: Aldehyde:NADP+ oxidoreductase | H2O + NADP + alpha-Tolualdehyde <-> H+ + NADPH + PACT | cytosol | 1.2.1.5 | NZ_CP035385_1_1187031_1185580 or NZ_CP035385_1_2208877_2210373 or NZ_CP035385_1_2261560_2263005 or NZ_CP035385_1_2338195_2339535 or NZ_CP035385_1_2487353_2485905 or NZ_CP035385_1_3870163_3868730 or NZ_CP035385_1_4301117_4299681 or NZ_CP035385_1_4646031_4644496 or NZ_CP035385_1_571704_573062 or NZ_CP035385_1_590638_589175 | -
rxn02364_c0: 3,4-Dihydroxyphenylacetaldehyde:NAD+ oxidoreductase | H2O + NAD + Protocatechuatealdehyde <-> 2 H+ + NADH + Homoprotocatechuate | cytosol | 1.2.1.29 | NZ_CP035385_1_1187031_1185580 or NZ_CP035385_1_2208877_2210373 or NZ_CP035385_1_2261572_2263008 or NZ_CP035385_1_2338195_2339535 or NZ_CP035385_1_2487353_2485905 or NZ_CP035385_1_3870163_3868730 or NZ_CP035385_1_4301126_4299681 or NZ_CP035385_1_4646031_4644496 or NZ_CP035385_1_571692_573056 or NZ_CP035385_1_590638_589175 | -
rxn02365_c0: 3,4-Dihydroxyphenylacetaldehyde:NADP+ oxidoreductase | H2O + NADP + Protocatechuatealdehyde <-> 2 H+ + NADPH + Homoprotocatechuate | cytosol | 1.2.1.5 | NZ_CP035385_1_1187031_1185580 or NZ_CP035385_1_2208877_2210373 or NZ_CP035385_1_2261560_2263005 or NZ_CP035385_1_2338195_2339535 or NZ_CP035385_1_2487353_2485905 or NZ_CP035385_1_3870163_3868730 or NZ_CP035385_1_4301117_4299681 or NZ_CP035385_1_4646031_4644496 or NZ_CP035385_1_571704_573062 or NZ_CP035385_1_590638_589175 | -
rxn02996_c0: 4-Hydroxyphenylethanol:NAD+ oxidoreductase | NAD + Tyrosol <-> H+ + NADH + 4-Hydroxyphenylacetaldehyde | cytosol | 1.1.1.1 | NZ_CP035385_1_2650316_2652928 or NZ_CP035385_1_4024958_4026064 | -
rxn01943_c0: 4-Hydroxyphenylacetaldehyde:NAD+ oxidoreductase | H2O + NAD + 4-Hydroxyphenylacetaldehyde <-> 2 H+ + NADH + 4-Hydroxyphenylacetate | cytosol | 1.2.1.53 | NZ_CP035385_1_1187031_1185580 or NZ_CP035385_1_2208877_2210373 or NZ_CP035385_1_2261572_2263008 or NZ_CP035385_1_2338195_2339535 or NZ_CP035385_1_2487353_2485905 or NZ_CP035385_1_3870163_3868730 or NZ_CP035385_1_4301126_4299681 or NZ_CP035385_1_571701_573122 or NZ_CP035385_1_590638_589175 | -
rxn01944_c0: 4-Hydroxyphenylacetaldehyde:NADP+ oxidoreductase | H2O + NADP + 4-Hydroxyphenylacetaldehyde <-> 2 H+ + NADPH + 4-Hydroxyphenylacetate | cytosol | 1.2.1.5 | NZ_CP035385_1_1187031_1185580 or NZ_CP035385_1_2208877_2210373 or NZ_CP035385_1_2261560_2263005 or NZ_CP035385_1_2338195_2339535 or NZ_CP035385_1_2487353_2485905 or NZ_CP035385_1_3870163_3868730 or NZ_CP035385_1_4301117_4299681 or NZ_CP035385_1_4646031_4644496 or NZ_CP035385_1_571704_573062 or NZ_CP035385_1_590638_589175 | -
rxn03282_c0: rxn03282 | NAD + 5beta-Cholestane-3alpha,7alpha,26-triol <-> H+ + NADH + 3alpha,7alpha-Dihydroxy-5beta-cholestan-26-al | cytosol | 1.1.1.1 | NZ_CP035385_1_2650316_2652928 or NZ_CP035385_1_4024958_4026064 | -
rxn03333_c0: 3,4-Dihydroxyphenylethyleneglycol:NAD+ oxidoreductase | NAD + 3,4-Dihydroxyphenylethyleneglycol <-> H+ + NADH + 3,4-Dihydroxymandelaldehyde | cytosol | 1.1.1.1 | NZ_CP035385_1_2650316_2652928 or NZ_CP035385_1_4024958_4026064 | -
rxn03335_c0: 3,4-Dihydroxymandelaldehyde:NAD+ oxidoreductase | H2O + NAD + 3,4-Dihydroxymandelaldehyde <-> 2 H+ + NADH + Dihydroxymandelic acid | cytosol | 1.2.1.5 | NZ_CP035385_1_1187031_1185580 or NZ_CP035385_1_2208877_2210373 or NZ_CP035385_1_2261572_2263008 or NZ_CP035385_1_2338195_2339535 or NZ_CP035385_1_2487353_2485905 or NZ_CP035385_1_3870163_3868730 or NZ_CP035385_1_4301117_4299681 or NZ_CP035385_1_4646031_4644496 or NZ_CP035385_1_571692_573056 or NZ_CP035385_1_590638_589175 | -
rxn03336_c0: 3,4-Dihydroxymandelaldehyde:NADP+ oxidoreductase | H2O + NADP + 3,4-Dihydroxymandelaldehyde <-> 2 H+ + NADPH + Dihydroxymandelic acid | cytosol | 1.2.1.5 | NZ_CP035385_1_1187031_1185580 or NZ_CP035385_1_2208877_2210373 or NZ_CP035385_1_2261560_2263005 or NZ_CP035385_1_2338195_2339535 or NZ_CP035385_1_2487353_2485905 or NZ_CP035385_1_3870163_3868730 or NZ_CP035385_1_4301117_4299681 or NZ_CP035385_1_4646031_4644496 or NZ_CP035385_1_571704_573062 or NZ_CP035385_1_590638_589175 | -
rxn03340_c0: 3-Methoxy-4-hydroxyphenylacetaldehyde:NAD+ oxidoreductase | H2O + NAD + 3-Methoxy-4-hydroxyphenylacetaldehyde <-> 2 H+ + NADH + Homovanillate | cytosol | 1.2.1.5 | NZ_CP035385_1_1187031_1185580 or NZ_CP035385_1_2208877_2210373 or NZ_CP035385_1_2261560_2263005 or NZ_CP035385_1_2338195_2339535 or NZ_CP035385_1_2487353_2485905 or NZ_CP035385_1_3870163_3868730 or NZ_CP035385_1_4301117_4299681 or NZ_CP035385_1_4646031_4644496 or NZ_CP035385_1_571704_573062 or NZ_CP035385_1_590638_589175 | -
rxn03341_c0: 3-Methoxy-4-hydroxyphenylacetaldehyde:NADP+ oxidoreductase | H2O + NADP + 3-Methoxy-4-hydroxyphenylacetaldehyde <-> 2 H+ + NADPH + Homovanillate | cytosol | 1.2.1.5 | NZ_CP035385_1_1187031_1185580 or NZ_CP035385_1_2208877_2210373 or NZ_CP035385_1_2261560_2263005 or NZ_CP035385_1_2338195_2339535 or NZ_CP035385_1_2487353_2485905 or NZ_CP035385_1_3870163_3868730 or NZ_CP035385_1_4301117_4299681 or NZ_CP035385_1_4646031_4644496 or NZ_CP035385_1_571704_573062 or NZ_CP035385_1_590638_589175 | -
rxn03343_c0: 3-Methoxy-4-hydroxyphenylglycolaldehyde:NAD+ oxidoreductase | H2O + NAD + 3-Methoxy-4-hydroxyphenylglycolaldehyde <-> 2 H+ + NADH + Vanillylmandelic acid | cytosol | 1.2.1.5 | NZ_CP035385_1_1187031_1185580 or NZ_CP035385_1_2208877_2210373 or NZ_CP035385_1_2261572_2263008 or NZ_CP035385_1_2338195_2339535 or NZ_CP035385_1_2487353_2485905 or NZ_CP035385_1_3870163_3868730 or NZ_CP035385_1_4301117_4299681 or NZ_CP035385_1_4646031_4644496 or NZ_CP035385_1_571692_573056 or NZ_CP035385_1_590638_589175 | -
rxn03344_c0: 3-Methoxy-4-hydroxyphenylglycolaldehyde:NADP+ oxidoreductase | H2O + NADP + 3-Methoxy-4-hydroxyphenylglycolaldehyde <-> 2 H+ + NADPH + Vanillylmandelic acid | cytosol | 1.2.1.5 | NZ_CP035385_1_1187031_1185580 or NZ_CP035385_1_2208877_2210373 or NZ_CP035385_1_2261560_2263005 or NZ_CP035385_1_2338195_2339535 or NZ_CP035385_1_2487353_2485905 or NZ_CP035385_1_3870163_3868730 or NZ_CP035385_1_4301117_4299681 or NZ_CP035385_1_4646031_4644496 or NZ_CP035385_1_571704_573062 or NZ_CP035385_1_590638_589175 | -
rxn03400_c0: 3-Methylimidazole acetaldehyde:NAD+ oxidoreductase | H2O + NAD + Methylimidazoleacetaldehyde <-> 2 H+ + NADH + Methylimidazoleacetate | cytosol | 1.2.1.5 | NZ_CP035385_1_1187031_1185580 or NZ_CP035385_1_2208877_2210373 or NZ_CP035385_1_2261560_2263005 or NZ_CP035385_1_2338195_2339535 or NZ_CP035385_1_2487353_2485905 or NZ_CP035385_1_3870163_3868730 or NZ_CP035385_1_4301117_4299681 or NZ_CP035385_1_4646031_4644496 or NZ_CP035385_1_571704_573062 or NZ_CP035385_1_590638_589175 | -
rxn03955_c0: 3-Methylbutanol:NAD(P) oxidoreductase | NAD + Isoamyl alcohol <-> H+ + NADH + 3-Methylbutanal | cytosol | 1.1.1.1 | NZ_CP035385_1_2650316_2652928 or NZ_CP035385_1_4024958_4026064 | -
rxn04726_c0: 1-hydroxymethylnaphthalene:NAD+ oxidoreductase | NAD + 1-Naphthalenemethanol <-> H+ + NADH + 1-Naphthaldehyde | cytosol | 1.1.1.1 | NZ_CP035385_1_2650316_2652928 or NZ_CP035385_1_4024958_4026064 | -
rxn04736_c0: (2-naphthyl)methanol:NAD+ oxidoreductase | NAD + (2-Naphthyl)methanol <-> H+ + NADH + 2-Naphthaldehyde | cytosol | 1.1.1.1 | NZ_CP035385_1_2650316_2652928 or NZ_CP035385_1_4024958_4026064 | -
rxn04907_c0: Chloral:NAD(P)+ oxidoreductase | NAD + Chloral hydrate -> 2 H+ + NADH + Trichloroacetate | cytosol | 1.2.1.5 | NZ_CP035385_1_1187031_1185580 or NZ_CP035385_1_2208877_2210373 or NZ_CP035385_1_2261560_2263005 or NZ_CP035385_1_2338195_2339535 or NZ_CP035385_1_2487353_2485905 or NZ_CP035385_1_3870163_3868730 or NZ_CP035385_1_4301117_4299681 or NZ_CP035385_1_4646031_4644496 or NZ_CP035385_1_571704_573062 or NZ_CP035385_1_590638_589175 | -
rxn04908_c0: Trichloroethanol:NAD+ oxidoreductase | H+ + NADH + Chloral hydrate -> H2O + NAD + Trichloroethanol | cytosol | 1.1.1.1 | NZ_CP035385_1_2650316_2652928 or NZ_CP035385_1_4024958_4026064 | -
rxn08111_c0: aldehyde dehydrogenase [NAD(P)+] | H2O + NAD + Butanal -> 2 H+ + NADH + Butyrate | cytosol | 1.2.1.5 | NZ_CP035385_1_1187031_1185580 or NZ_CP035385_1_2208877_2210373 or NZ_CP035385_1_2261560_2263005 or NZ_CP035385_1_2338195_2339535 or NZ_CP035385_1_2487353_2485905 or NZ_CP035385_1_3870163_3868730 or NZ_CP035385_1_4301117_4299681 or NZ_CP035385_1_4646031_4644496 or NZ_CP035385_1_571704_573062 or NZ_CP035385_1_590638_589175 | -
rxn09882_c0: aldehyde dehydrogenase (indole-3-acetaldehyde, NADP), mitochondrial | H2O + NADP + Indoleacetaldehyde <-> 2 H+ + NADPH + Indoleacetate | cytosol | 1.2.1.5 | NZ_CP035385_1_1187031_1185580 or NZ_CP035385_1_2208877_2210373 or NZ_CP035385_1_2261560_2263005 or NZ_CP035385_1_2338195_2339535 or NZ_CP035385_1_2487353_2485905 or NZ_CP035385_1_3870163_3868730 or NZ_CP035385_1_4301117_4299681 or NZ_CP035385_1_4646031_4644496 or NZ_CP035385_1_571704_573062 or NZ_CP035385_1_590638_589175 | -
rxn09956_c0: aldehyde dehydrogenase [NAD(P)+] | H2O + NAD + Decanal <-> 2 H+ + NADH + Decanoate | cytosol | 1.2.1.5 | NZ_CP035385_1_1187031_1185580 or NZ_CP035385_1_2208877_2210373 or NZ_CP035385_1_2261560_2263005 or NZ_CP035385_1_2338195_2339535 or NZ_CP035385_1_2487353_2485905 or NZ_CP035385_1_3870163_3868730 or NZ_CP035385_1_4301117_4299681 or NZ_CP035385_1_4646031_4644496 or NZ_CP035385_1_571704_573062 or NZ_CP035385_1_590638_589175 | -
rxn09958_c0: aldehyde dehydrogenase [NAD(P)+] | H2O + NAD + Dodecanal <-> 2 H+ + NADH + ddca | cytosol | 1.2.1.5 | NZ_CP035385_1_1187031_1185580 or NZ_CP035385_1_2208877_2210373 or NZ_CP035385_1_2261560_2263005 or NZ_CP035385_1_2338195_2339535 or NZ_CP035385_1_2487353_2485905 or NZ_CP035385_1_3870163_3868730 or NZ_CP035385_1_4301117_4299681 or NZ_CP035385_1_4646031_4644496 or NZ_CP035385_1_571704_573062 or NZ_CP035385_1_590638_589175 | -
rxn09960_c0: aldehyde dehydrogenase [NAD(P)+] | H2O + NAD + tetradecanal <-> 2 H+ + NADH + Myristic acid | cytosol | 1.2.1.5 | NZ_CP035385_1_1187031_1185580 or NZ_CP035385_1_2208877_2210373 or NZ_CP035385_1_2261560_2263005 or NZ_CP035385_1_2338195_2339535 or NZ_CP035385_1_2487353_2485905 or NZ_CP035385_1_3870163_3868730 or NZ_CP035385_1_4301117_4299681 or NZ_CP035385_1_4646031_4644496 or NZ_CP035385_1_571704_573062 or NZ_CP035385_1_590638_589175 | -
rxn09972_c0: aldehyde dehydrogenase [NAD(P)+] | H2O + NAD + pentanal <-> 2 H+ + NADH + Valerate | cytosol | 1.2.1.5 | NZ_CP035385_1_1187031_1185580 or NZ_CP035385_1_2208877_2210373 or NZ_CP035385_1_2261560_2263005 or NZ_CP035385_1_2338195_2339535 or NZ_CP035385_1_2487353_2485905 or NZ_CP035385_1_3870163_3868730 or NZ_CP035385_1_4301117_4299681 or NZ_CP035385_1_4646031_4644496 or NZ_CP035385_1_571704_573062 or NZ_CP035385_1_590638_589175 | -
rxn09973_c0: aldehyde dehydrogenase [NAD(P)+] | H2O + NAD + hexanal <-> 2 H+ + NADH + Hexanoate | cytosol | 1.2.1.5 | NZ_CP035385_1_1187031_1185580 or NZ_CP035385_1_2208877_2210373 or NZ_CP035385_1_2261560_2263005 or NZ_CP035385_1_2338195_2339535 or NZ_CP035385_1_2487353_2485905 or NZ_CP035385_1_3870163_3868730 or NZ_CP035385_1_4301117_4299681 or NZ_CP035385_1_4646031_4644496 or NZ_CP035385_1_571704_573062 or NZ_CP035385_1_590638_589175 | -
rxn09974_c0: aldehyde dehydrogenase [NAD(P)+] | H2O + NAD + Heptanal <-> 2 H+ + NADH + HPA | cytosol | 1.2.1.5 | NZ_CP035385_1_1187031_1185580 or NZ_CP035385_1_2208877_2210373 or NZ_CP035385_1_2261560_2263005 or NZ_CP035385_1_2338195_2339535 or NZ_CP035385_1_2487353_2485905 or NZ_CP035385_1_3870163_3868730 or NZ_CP035385_1_4301117_4299681 or NZ_CP035385_1_4646031_4644496 or NZ_CP035385_1_571704_573062 or NZ_CP035385_1_590638_589175 | -
rxn09977_c0: aldehyde dehydrogenase [NAD(P)+] | H2O + NAD + nonanal <-> 2 H+ + NADH + Nonanoate | cytosol | 1.2.1.5 | NZ_CP035385_1_1187031_1185580 or NZ_CP035385_1_2208877_2210373 or NZ_CP035385_1_2261560_2263005 or NZ_CP035385_1_2338195_2339535 or NZ_CP035385_1_2487353_2485905 or NZ_CP035385_1_3870163_3868730 or NZ_CP035385_1_4301117_4299681 or NZ_CP035385_1_4646031_4644496 or NZ_CP035385_1_571704_573062 or NZ_CP035385_1_590638_589175 | -
rxn11809_c0: alcophosphamide:NAD+ oxidoreductase | H+ + NADH + Aldophosphamide <-> NAD + Alcophosphamide | cytosol | 1.1.1.1 | NZ_CP035385_1_2650316_2652928 or NZ_CP035385_1_4024958_4026064 | -
rxn11810_c0: carboxyphosphamide:NAD+ oxidoreductase | H2O + NAD + Aldophosphamide <-> 2 H+ + NADH + Carboxyphosphamide | cytosol | 1.2.1.5 | NZ_CP035385_1_1187031_1185580 or NZ_CP035385_1_2208877_2210373 or NZ_CP035385_1_2261560_2263005 or NZ_CP035385_1_2338195_2339535 or NZ_CP035385_1_2487353_2485905 or NZ_CP035385_1_3870163_3868730 or NZ_CP035385_1_4301117_4299681 or NZ_CP035385_1_4646031_4644496 or NZ_CP035385_1_571704_573062 or NZ_CP035385_1_590638_589175 | -
rxn11811_c0: carboxyphosphamide:NADP+ oxidoreductase | H2O + NADP + Aldophosphamide <-> 2 H+ + NADPH + Carboxyphosphamide | cytosol | 1.2.1.5 | NZ_CP035385_1_1187031_1185580 or NZ_CP035385_1_2208877_2210373 or NZ_CP035385_1_2261560_2263005 or NZ_CP035385_1_2338195_2339535 or NZ_CP035385_1_2487353_2485905 or NZ_CP035385_1_3870163_3868730 or NZ_CP035385_1_4301117_4299681 or NZ_CP035385_1_4646031_4644496 or NZ_CP035385_1_571704_573062 or NZ_CP035385_1_590638_589175 | -
rxn11834_c0: 2-phenyl-1,3-propanediol monocarbamate:NAD+ oxidoreductase | NAD + 2-Phenyl-1,3-propanediol monocarbamate <-> H+ + NADH + 3-Carbamoyl-2-phenylpropionaldehyde | cytosol | 1.1.1.1 | NZ_CP035385_1_2650316_2652928 or NZ_CP035385_1_4024958_4026064 | -
rxn11835_c0: 3-carbamoyl-2-phenylpropionaldehyde:NAD+ oxidoreductase | H2O + NAD + 3-Carbamoyl-2-phenylpropionaldehyde <-> 2 H+ + NADH + 3-Carbamoyl-2-phenylpropionic acid | cytosol | 1.2.1.5 | NZ_CP035385_1_1187031_1185580 or NZ_CP035385_1_2208877_2210373 or NZ_CP035385_1_2261560_2263005 or NZ_CP035385_1_2338195_2339535 or NZ_CP035385_1_2487353_2485905 or NZ_CP035385_1_3870163_3868730 or NZ_CP035385_1_4301117_4299681 or NZ_CP035385_1_4646031_4644496 or NZ_CP035385_1_571704_573062 or NZ_CP035385_1_590638_589175 | -
rxn11838_c0: 4-hydroxy-5-phenyltetrahydro-1,3-oxazin-2-one:NAD+ oxidoreductase | NAD + 4-Hydroxy-5-phenyltetrahydro-1,3-oxazin-2-one <-> H+ + NADH + 5-Phenyl-1,3-oxazinane-2,4-dione | cytosol | 1.1.1.1 | NZ_CP035385_1_2650316_2652928 or NZ_CP035385_1_4024958_4026064 | -
rxn14054_c0: trans-3-Chloro-2-propene-1-ol:NAD+ oxidoreductase | NAD + trans-3-Chloro-2-propene-1-ol <-> H+ + NADH + 3-Chloroallyl aldehyde | cytosol | 1.1.1.1 | NZ_CP035385_1_2650316_2652928 or NZ_CP035385_1_4024958_4026064 | -
rxn14089_c0: cis-3-Chloro-2-propene-1-ol:NAD+ oxidoreductase | NAD + cis-3-Chloro-2-propene-1-ol <-> H+ + NADH + cis-3-Chloroallyl aldehyde | cytosol | 1.1.1.1 | NZ_CP035385_1_2650316_2652928 or NZ_CP035385_1_4024958_4026064 | -

Genes: NZ_CP035385_1_1187031_1185580, NZ_CP035385_1_2208877_2210373, NZ_CP035385_1_2261572_2263008, NZ_CP035385_1_2338195_2339535, NZ_CP035385_1_2487353_2485905, NZ_CP035385_1_3870163_3868730, NZ_CP035385_1_4301117_4299681, NZ_CP035385_1_4646031_4644496, NZ_CP035385_1_571692_573056, NZ_CP035385_1_590638_589175, NZ_CP035385_1_571704_573062, NZ_CP035385_1_2650316_2652928, NZ_CP035385_1_4024958_4026064, NZ_CP035385_1_4016296_4017114, NZ_CP035385_1_4749093_4750232, NZ_CP035385_1_1187028_1185559, NZ_CP035385_1_571701_573122, NZ_CP035385_1_2261560_2263005, NZ_CP035385_1_4301126_4299681